palmitoleate biosynthesis I (from (5Z)-dodec-5-enoate) in an organism or community that the file does not name
Subsystem of HOT1A3_Union_nogap_model_SEED_model (wosnat/HOT1A3-model), a genome-scale metabolic model of an organism or community that the file does not name. It holds 6 reactions and 8 genes.
The model file names no subsystems; reactions are grouped by the subsystem or pathway that their identifiers have in BiGG, VMH, KEGG or MetaCyc, so a group may be only a fragment of its pathway.

reaction | equation | compartment | EC | gene rule | PMID
RXN-10654 | 2 H+ + Malonyl-acyl-carrierprotein- + Cis-Delta5-dodecenoyl-ACPs → CO2 + ACP + 3-oxo-cis-D7-tetradecenoyl-ACPs | cytosol_0 | 2.3.1.41 | ACZ81_RS08575 or ACZ81_RS12335 | -
RXN-10655 | NADPH + 3-oxo-cis-D7-tetradecenoyl-ACPs ⇌ NADP + H+ + 3-hydroxy-cis-D7-tetraecenoyl-ACPs | cytosol_0 | 1.1.1.100 | ACZ81_RS07930 or ACZ81_RS12200 or ACZ81_RS05950 or ACZ81_RS08565 | -
RXN-10656 | 3-hydroxy-cis-D7-tetraecenoyl-ACPs → H2O + Trans-D3-cis-D7-tetradecenoyl-ACPs | cytosol_0 | 4.2.1.59 | ACZ81_RS04880 or ACZ81_RS10285 | -
RXN-10658 | 2 H+ + Malonyl-acyl-carrierprotein- + Cis-Delta7-tetradecenoyl-ACPs → CO2 + ACP + 3-oxo-cis-D9-hexadecenoyl-ACPs | cytosol_0 | 2.3.1.41 | ACZ81_RS08575 or ACZ81_RS12335 | -
RXN-10659 | NADPH + 3-oxo-cis-D9-hexadecenoyl-ACPs ⇌ NADP + 3-hydroxy-cis-D9-hexaecenoyl-ACPs | cytosol_0 | 1.1.1.100 | ACZ81_RS07930 or ACZ81_RS08565 or ACZ81_RS05950 or ACZ81_RS12200 | -
RXN-10660 | 3-hydroxy-cis-D9-hexaecenoyl-ACPs → H2O + O-[S-(2E,9Z-hexadecadienoylpantetheine)-4'-phosphoryl]-L-serine residue | cytosol_0 | 4.2.1.59 | ACZ81_RS04880 or ACZ81_RS10285 | -